One subsystem of AGORA2 Streptococcus agalactiae GB00874, a genome-scale metabolic model of Streptococcus agalactiae GB00874, version 2.01: 5 reactions and 6 genes.

reaction | equation | compartment | EC | gene rule | PMID
L-Glutamate 5-Semialdehyde Dehydratase (Spontaneous) | L-Glutamate 5-semialdehyde => 1-Pyrroline-5-carboxylate + H2O + H+ | cytosol | - | - | -
Glycine Amidinotransferase, Cytosolic | L-arginine + Glycine <=> guanidinoacetic acid + Ornithine | cytosol | 2.1.4.1 | SAG0343_RS114540 or SAG0343_RS116445 or fsa or SAG0343_RS114175 | -
ornithine carbamoyltransferase | Carbamoyl phosphate + Ornithine <=> L-citrulline + H+ + phosphate | cytosol | 2.1.3.3 | 1154934.3.619_21.peg or 1154934.3.680_21.peg | -
Ornithine Decarboxylase | H+ + Ornithine => CO2 + Putrescine | cytosol | 4.1.1.17 | - | -
Spermidine Synthase | S-Adenosylmethioninamine + Putrescine => 5-Methylthioadenosine + H+ + Spermidine | cytosol | 2.5.1.16 | - | -

Subsystem: Urea cycle